Carnobacterium_maltaromaticum_S47_bc42__testmultiplegenomes.RAST.fbamodel (TheMEMOLab/SalmonMicrobialGenomeAtlas_SMGA): Lipopolysaccharide biosynthesis
Organism: Carnobacterium maltaromaticum
16 reactions and 2 genes.
The model file names no subsystems; reactions are grouped by the subsystem or pathway that their identifiers have in BiGG, VMH, KEGG or MetaCyc, so a group may be only a fragment of its pathway.

reaction | equation | compartment | EC | gene rule | PMID
3 Hydroxytetradecanoly acyl carrier protein UDP N acetyl glucosamine 3 O 3 hydroxytetradecanoyltransferase | UDP-N-acetylglucosamine + H+ + HMA => UDP-3-O-(beta-hydroxymyristoyl)-N-acetylglucosamine + ACP | cytosol_0 | 2.3.1.129 | Carnobacterium_maltaromaticum_S47_bc42__testmultiplegenomes.RAST.CDS.2344 or Carnobacterium_maltaromaticum_S47_bc42__testmultiplegenomes.RAST.CDS.1725 | -
UDP 3 O 3R 3 hydroxymyristoyl N acetylglucosamine amidohydrolase | H2O + UDP-3-O-(beta-hydroxymyristoyl)-N-acetylglucosamine => UDP-3-O-(beta-hydroxymyristoyl)-D-glucosamine + Acetate | cytosol_0 | 3.5.1.108 | unknown gene | -
3R 3 hydroxymyristoyl acyl carrier protein UDP 3 O 3R 3 hydroxymyristoyl alpha D glucosamine N acetyltransferase | UDP-3-O-(beta-hydroxymyristoyl)-D-glucosamine + HMA => ACP + UDP-2,3-bis(3-hydroxytetradecanoyl)glucosamine | cytosol_0 | 2.3.1.191 | unknown gene | -
UDP 2 3 bis3 hydroxytetradecanoylglucosamine 2 3 bis 3 hydroxytetradecanoyl alpha D glucosaminyl 1 phosphate 2 3 bis3 hydroxytetradecanoyl glucosaminyltransferase | Lipid X + UDP-2,3-bis(3-hydroxytetradecanoyl)glucosamine => UDP + Lipid A disaccharide | cytosol_0 | 2.4.1.182 | unknown gene | -
ATP 2 3 2 3 tetrakis3 hydroxytetradecanoyl D glucosaminyl beta D 1 6 glucosaminyl alpha phosphate 4 O phosphotransferase | ATP + Lipid A disaccharide => Lipid IV(A) + ADP + H+ | cytosol_0 | 2.7.1.130 | unknown gene | -
CMP 3 deoxy D manno oct 2 ulosonate lipid IVA 3 deoxy D manno oct 2 ulosonate transferase | CMP-KDO + Lipid IV(A) => H+ + CMP + KDO-lipid IV(A) | cytosol_0 | 2.4.99.12 | unknown gene | -
CMP 3 deoxy D manno oct 2 ulosonate KDO lipid IVA 3 deoxy D manno oct 2 ulosonate transferase | CMP-KDO + KDO-lipid IV(A) => H+ + kdo2-lipid iva + CMP | cytosol_0 | 2.4.99.13 | unknown gene | -
Endotoxin Synthesis (lauroyl transferase) | Dodecanoyl-ACP + kdo2-lipid iva => Lauroyl-KDO2-lipid IV(A) + ACP | cytosol_0 | 2.3.1.-, 2.3.1.241 | unknown gene | -
Endotoxin Synthesis (myristoyl transferase) | Myristoyl-ACP + Lauroyl-KDO2-lipid IV(A) => ACP + kdo2-lipid a | cytosol_0 | 2.3.1.- | unknown gene | -
UDP 2 3 bis3R 3 hydroxymyristoyl alpha D glucosamine 2 3 bis3R 3 hydroxymyristoyl beta D glucosaminyl 1 phosphate phosphohydrolase | H2O + UDP-2,3-bis(3-hydroxytetradecanoyl)glucosamine => Lipid X + 2 H+ + UMP | cytosol_0 | 3.6.1.54 | unknown gene | -
CTP:3-deoxy-D-manno-octulosonate cytidylyltransferase | CTP + KDO => H+ + CMP-KDO + PPi | cytosol_0 | 2.7.7.38 | unknown gene | -
D glycero beta D manno heptose 7 phosphate aldose ketose isomerase | Sedoheptulose7-phosphate => D-Glycero-D-manno-heptose7-phosphate | cytosol_0 | 5.3.1.28 | unknown gene | -
ATP D glycero beta D manno heptose 7 phosphate 1 phosphotransferase | ATP + D-Glycero-D-manno-heptose7-phosphate => H+ + ADP + D-Glycero-D-manno-heptose1-7-bisphosphate | cytosol_0 | 2.7.1.167 | unknown gene | -
D glycero beta D manno heptose 1 7 bisphosphate 7 phosphohydrolase | D-Glycero-D-manno-heptose1-7-bisphosphate + H2O => D-Glycero-D-manno-heptose1-phosphate + Phosphate | cytosol_0 | 3.1.3.82 | unknown gene | -
ATP D glycero beta D manno heptose 1 phosphate adenylyltransferase | D-Glycero-D-manno-heptose1-phosphate + ATP => ADP-D-glycero-D-manno-heptose + PPi | cytosol_0 | 2.7.7.70 | unknown gene | -
ADP-D-glycero-D-manno-heptose 6-epimerase | ADP-D-glycero-D-manno-heptose => ADP-L-glycero-D-manno-heptose | cytosol_0 | 5.1.3.20 | unknown gene | -

Genes: Carnobacterium_maltaromaticum_S47_bc42__testmultiplegenomes.RAST.CDS.2344, Carnobacterium_maltaromaticum_S47_bc42__testmultiplegenomes.RAST.CDS.1725